One subsystem of blankName (saracardoso/Metabolic_Models), a genome-scale metabolic model of Homo sapiens: 84 reactions and 69 genes.

- dolichyl-phosphate-D-mannose + G00006 => dolichyl-phosphate + G10595 + H+ in the endoplasmic reticulum. MAR07274 (EC 2.4.1.258), encoded by ALG3.
- dolichyl-phosphate + H2O => dolichol + Pi in the endoplasmic reticulum. MAR07261 (EC 2.4.1.256), encoded by ALG10.
- dolichol [endoplasmic reticulum] <=> dolichol [cytosol]. Dolichol Diffusion, Human (Uterus) (EC 3.6.1.43), no gene assigned.
- CTP + dolichol => CDP + dolichyl-phosphate + H+ in the cytosol. MAR07263 (EC 2.7.1.108), encoded by DOLK.
- dolichyl-phosphate + UDP-N-acetylglucosamine => N-acetyl-D-glucosaminyldiphosphodolichol + UMP in the cytosol. MAR07264 (EC 2.7.8.15), encoded by DPAGT1.
- N-acetyl-D-glucosaminyldiphosphodolichol + UDP-N-acetylglucosamine => H+ + N,N-chitobiosyldiphosphodolichol + UDP in the cytosol. MAR07265 (EC 2.4.1.141), encoded by ALG13 or ALG14.
- GDP-mannose + N,N-chitobiosyldiphosphodolichol => beta-D-mannosyldiacetylchitobiosyldiphosphodolichol + GDP + H+ in the cytosol. MAR07266 (EC 2.4.1.142), encoded by ALG1.
- beta-D-mannosyldiacetylchitobiosyldiphosphodolichol + GDP-mannose => alpha-D-mannosyl-beta-D-mannosyl-diacetylchitobiosyldiphosphodolichol + GDP + H+ in the cytosol. MAR07267 (EC 2.4.1.132), encoded by ALG2.
- alpha-D-mannosyl-beta-D-mannosyl-diacetylchitobiosyldiphosphodolichol + GDP-mannose => G00005 + GDP + H+ in the cytosol. MAR07268 (EC 2.4.1.257), encoded by ALG2.
- G00005 + GDP-mannose => G10526 + GDP + H+ in the cytosol. MAR07269 (EC 2.4.1.131), encoded by ALG11.
- G10526 + GDP-mannose => G00006 + GDP + H+ in the cytosol. MAR07270 (EC 2.4.1.131), encoded by ALG11.
- dolichyl-phosphate + GDP-mannose => dolichyl-phosphate-D-mannose + GDP in the cytosol. MAR07271 (EC 2.4.1.83), encoded by (DPM1 and DPM2 and DPM3) or ALG12.
- dolichyl-phosphate + UDP-glucose => UDP + dolichyl-D-glucosyl-phosphate in the cytosol. UDPglucose:Dolichyl-Phosphate Beta-D-Glucosyltransferase (Liver) (EC 2.4.1.117), encoded by ALG5. PMID 8280060.
- dolichyl-D-glucosyl-phosphate [cytosol] => dolichyl-D-glucosyl-phosphate [endoplasmic reticulum]. Dolichyl Beta-D-Glucosyl Phosphate Flippase (Liver), no gene assigned. PMID 12137737.
- dolichyl-D-glucosyl-phosphate + G00007 => dolichyl-phosphate + G10598 + H+ in the endoplasmic reticulum. MAR07279 (EC 2.4.1.267), encoded by ALG6.
- dolichyl-phosphate + UDP-glucose => dolichyl-D-glucosyl-phosphate + UDP in the endoplasmic reticulum. MAR07278 (EC 2.4.1.117), encoded by ALG5.
- dolichyl-D-glucosyl-phosphate + G10598 => dolichyl-phosphate + G10599 + H+ in the endoplasmic reticulum. MAR07280 (EC 2.4.1.265), encoded by ALG8.
- dolichyl-D-glucosyl-phosphate + G10599 => (Glc)3 (GlcNAc)2 (Man)9 (PP-Dol)1 + dolichyl-phosphate + H+ in the endoplasmic reticulum. MAR07281 (EC 2.4.1.256), encoded by ALG10 or ALG10B or ALG8.
- (Glc)3 (GlcNAc)2 (Man)9 (PP-Dol)1 + [protein]-L-asparagine => (alpha-D-Glucosyl)3-(alpha-D-mannosyl)8-beta-D-mannosyl-diacetylchitobiosyl-L-asparagine (protein) + dolichyl-diphosphate + H+ in the endoplasmic reticulum. MAR07285 (EC 2.4.99.18), encoded by (RPN2 and DAD1 and STT3A and RPN1 and DDOST) or (TUSC3 and RPN2 and DAD1 and STT3B and RPN1 and DDOST).
- (alpha-D-Glucosyl)3-(alpha-D-mannosyl)8-beta-D-mannosyl-diacetylchitobiosyl-L-asparagine (protein) + H2O => (alpha-D-Glucosyl)2-(alpha-D-mannosyl)8-beta-D-mannosyl-diacetylchitobiosyl-L-asparagine (protein) + glucose in the endoplasmic reticulum. MAR07286 (EC 3.2.1.106), encoded by MOGS.
- (alpha-D-Glucosyl)2-(alpha-D-mannosyl)8-beta-D-mannosyl-diacetylchitobiosyl-L-asparagine (protein) + H2O => (alpha-D-Glucosyl)-(alpha-D-mannosyl)8-beta-D-mannosyl-diacetylchitobiosyl-L-asparagine (protein) + glucose in the endoplasmic reticulum. MAR07287 (EC 3.2.1.84), encoded by GANAB.
- (alpha-D-Glucosyl)-(alpha-D-mannosyl)8-beta-D-mannosyl-diacetylchitobiosyl-L-asparagine (protein) + H2O => glucosyl-(alpha-D-mannosyl)7-beta-D-mannosyl-diacetylchitobiosyl-L-asparagine, isoform C (protein) + mannose in the endoplasmic reticulum. MAR07288, no gene assigned. Closed in the default model.
- glucosyl-(alpha-D-mannosyl)7-beta-D-mannosyl-diacetylchitobiosyl-L-asparagine, isoform C (protein) + H2O => glucosyl-(alpha-D-mannosyl)6-beta-D-mannosyl-diacetylchitobiosyl-L-asparagine (protein) + mannose in the endoplasmic reticulum. MAR07291 (EC 3.2.1.113), encoded by MAN1A1 or MAN1C1 or MAN1B1 or MAN1A2. Closed in the default model.
- (alpha-D-Glucosyl)-(alpha-D-mannosyl)8-beta-D-mannosyl-diacetylchitobiosyl-L-asparagine (protein) + H2O => glucosyl-(alpha-D-mannosyl)7-beta-D-mannosyl-diacetylchitobiosyl-L-asparagine, isoform B (protein) + mannose in the endoplasmic reticulum. MAR07289 (EC 3.2.1.113), encoded by MAN1A1 or MAN1C1 or MAN1B1 or MAN1A2.
- glucosyl-(alpha-D-mannosyl)7-beta-D-mannosyl-diacetylchitobiosyl-L-asparagine, isoform B (protein) + H2O => glucosyl-(alpha-D-mannosyl)6-beta-D-mannosyl-diacetylchitobiosyl-L-asparagine (protein) + mannose in the endoplasmic reticulum. MAR07292, no gene assigned.
- (alpha-D-Glucosyl)-(alpha-D-mannosyl)8-beta-D-mannosyl-diacetylchitobiosyl-L-asparagine (protein) + H2O => (alpha-D-mannosyl)8-beta-D-mannosyl-diacetylchitobiosyl-L-asparagine (protein) + glucose in the endoplasmic reticulum. MAR07290, no gene assigned. Closed in the default model.
- (alpha-D-mannosyl)8-beta-D-mannosyl-diacetylchitobiosyl-L-asparagine (protein) + H2O => (alpha-D-mannosyl)7-beta-D-mannosyl-diacetylchitobiosyl-L-asparagine, isoform B (protein) + mannose in the endoplasmic reticulum. MAR07293 (EC 3.2.1.113), encoded by MAN1A1 or MAN1C1 or MAN1B1 or MAN1A2. Closed in the default model.
- dolichyl-diphosphate + H2O => dolichyl-phosphate + H+ + Pi in the endoplasmic reticulum. MAR08691, encoded by DOLPP1.
- dolichyl-D-glucosyl-phosphate + H2O => dolichyl-phosphate + glucose + H+ in the endoplasmic reticulum. MAR08692, no gene assigned. Closed in the default model.
- dolichyl-phosphate-D-mannose + G10595 => dolichyl-phosphate + G10596 + H+ in the endoplasmic reticulum. MAR07275 (EC 2.4.1.259), encoded by (DPM1 and DPM2 and DPM3) or ALG9.
- dolichyl-phosphate-D-mannose + G10596 => dolichyl-phosphate + G10597 + H+ in the endoplasmic reticulum. MAR07276 (EC 2.4.1.260), encoded by ALG12 or ALG3.
- dolichyl-phosphate-D-mannose + G10597 => dolichyl-phosphate + G00007 + H+ in the endoplasmic reticulum. MAR07277 (EC 2.4.1.261), encoded by ALG9.
- (alpha-D-Glucosyl)3-(alpha-D-mannosyl)8-beta-D-mannosyl-diacetylchitobiosyl-L-asparagine (protein) + 4 H2O => (alpha-D-mannosyl)7-beta-D-mannosyl-diacetylchitobiosyl-L-asparagine, isoform A (protein) + 3 glucose + mannose in the Golgi apparatus. MAR07301, no gene assigned. Closed in the default model.
- (alpha-D-mannosyl)7-beta-D-mannosyl-diacetylchitobiosyl-L-asparagine, isoform A (protein) + H2O => (alpha-D-mannosyl)6-beta-D-mannosyl-diacetylchitobiosyl-L-asparagine (protein) (A) + mannose in the Golgi apparatus. MAR07310 (EC 3.2.1.113), encoded by MAN1A1 or MAN1C1 or MAN1B1 or MAN1A2. Closed in the default model.
- (alpha-D-mannosyl)6-beta-D-mannosyl-diacetylchitobiosyl-L-asparagine (protein) (A) + H2O => (alpha-D-mannosyl)5-beta-D-mannosyl-diacetylchitobiosyl-L-asparagine (protein) (C) + mannose in the Golgi apparatus. MAR07315 (EC 3.2.1.113), encoded by MAN1A1 or MAN1C1 or MAN1B1 or MAN1A2. Closed in the default model.
- (alpha-D-mannosyl)5-beta-D-mannosyl-diacetylchitobiosyl-L-asparagine (protein) (C) + H2O => (alpha-D-mannosyl)4-beta-D-mannosyl-diacetylchitobiosyl-L-asparagine (protein) + mannose in the Golgi apparatus. MAR07320 (EC 3.2.1.113), encoded by MAN1A1 or MAN1C1 or MAN1B1 or MAN1A2. Closed in the default model.
- (alpha-D-mannosyl)4-beta-D-mannosyl-diacetylchitobiosyl-L-asparagine (protein) + UDP-N-acetylglucosamine => H+ + nm4masn + UDP in the Golgi apparatus. MAR07323 (EC 2.4.1.101), encoded by MGAT1.
- 2 H2O + nm4masn => 2 mannose + nm2masn in the Golgi apparatus. MAR07324 (EC 3.2.1.114), encoded by MAN2A1 or MAN2A2.
- nm2masn + UDP-N-acetylglucosamine => H+ + n2m2masn + UDP in the Golgi apparatus. MAR07325 (EC 2.4.1.143), encoded by MGAT2.
- n2m2masn + UDP-N-acetylglucosamine => H+ + n2m2nmasn + UDP in the Golgi apparatus. MAR07326 (EC 2.4.1.144), encoded by MGAT3.
- n2m2masn + UDP-N-acetylglucosamine => G00020 + H+ + UDP in the Golgi apparatus. MAR07327 (EC 2.4.1.145), encoded by MGAT4A or MGAT4B or MGAT4C. Closed in the default model.
- G00020 + UDP-N-acetylglucosamine => G00021 + H+ + UDP in the Golgi apparatus. MAR07328 (EC 2.4.1.155), encoded by MGAT5. Closed in the default model.
- G00021 + UDP-N-acetylglucosamine => G00022 + H+ + UDP in the Golgi apparatus. MAR07329 (EC 2.4.1.201), encoded by MGAT4C. PMID 10570912. Closed in the default model.
- GDP-L-fucose + n2m2masn => fn2m2masn + GDP + H+ in the Golgi apparatus. MAR07332 (EC 2.4.1.68), encoded by FUT8.
- fn2m2masn + 2 UDP-galactose => 2 H+ + l2fn2m2masn + 2 UDP in the Golgi apparatus. MAR07333 (EC 2.4.1.38), encoded by B4GALT1 or B4GALT2 or B4GALT5 or B4GALT3.
- 2 CMP-N-acetylneuraminate + l2fn2m2masn => 2 CMP + 2 H+ + PA6 in the Golgi apparatus. MAR07334 (EC 2.4.99.1), encoded by ST6GAL1 or ST6GAL2.
- n2m2masn + UDP-N-acetylglucosamine => H+ + n3m2masn + UDP in the Golgi apparatus. MAR08693 (EC 2.4.1.145), encoded by MGAT4A or MGAT4B or MGAT4C. Closed in the default model.
- n3m2masn + UDP-N-acetylglucosamine => H+ + n4m2masn + UDP in the Golgi apparatus. MAR08694 (EC 2.4.1.155), encoded by MGAT5. Closed in the default model.
- n4m2masn + UDP-N-acetylglucosamine => H+ + n5m2masn + UDP in the Golgi apparatus. MAR08695, no gene assigned. Closed in the default model.
- (alpha-D-mannosyl)7-beta-D-mannosyl-diacetylchitobiosyl-L-asparagine, isoform A (protein) + H2O => (alpha-D-mannosyl)6-beta-D-mannosyl-diacetylchitobiosyl-L-asparagine (protein) (C) + mannose in the Golgi apparatus. MAR07313 (EC 3.2.1.113), encoded by MAN1A1 or MAN1C1 or MAN1B1 or MAN1A2. Closed in the default model.
- (alpha-D-mannosyl)6-beta-D-mannosyl-diacetylchitobiosyl-L-asparagine (protein) (C) + H2O => (alpha-D-mannosyl)5-beta-D-mannosyl-diacetylchitobiosyl-L-asparagine (protein) (C) + mannose in the Golgi apparatus. MAR07319 (EC 3.2.1.113), encoded by MAN1A1 or MAN1C1 or MAN1B1 or MAN1A2. Closed in the default model.
- (alpha-D-Glucosyl)2-(alpha-D-mannosyl)8-beta-D-mannosyl-diacetylchitobiosyl-L-asparagine (protein) + 3 H2O => (alpha-D-mannosyl)7-beta-D-mannosyl-diacetylchitobiosyl-L-asparagine, isoform A (protein) + 2 glucose + mannose in the Golgi apparatus. MAR07302, no gene assigned. Closed in the default model.
- (alpha-D-Glucosyl)-(alpha-D-mannosyl)8-beta-D-mannosyl-diacetylchitobiosyl-L-asparagine (protein) + 2 H2O => (alpha-D-mannosyl)7-beta-D-mannosyl-diacetylchitobiosyl-L-asparagine, isoform A (protein) + glucose + mannose in the Golgi apparatus. MAR07303, no gene assigned. Closed in the default model.
- glucosyl-(alpha-D-mannosyl)7-beta-D-mannosyl-diacetylchitobiosyl-L-asparagine, isoform C (protein) + 2 H2O => (alpha-D-mannosyl)6-beta-D-mannosyl-diacetylchitobiosyl-L-asparagine (protein) (C) + glucose + mannose in the Golgi apparatus. MAR07304, no gene assigned. Closed in the default model.
- glucosyl-(alpha-D-mannosyl)7-beta-D-mannosyl-diacetylchitobiosyl-L-asparagine, isoform B (protein) + 2 H2O => (alpha-D-mannosyl)6-beta-D-mannosyl-diacetylchitobiosyl-L-asparagine (protein) (B2) + glucose + mannose in the Golgi apparatus. MAR07305, no gene assigned. Closed in the default model.
- (alpha-D-mannosyl)6-beta-D-mannosyl-diacetylchitobiosyl-L-asparagine (protein) (B2) + H2O => (alpha-D-mannosyl)5-beta-D-mannosyl-diacetylchitobiosyl-L-asparagine (protein) (B1) + mannose in the Golgi apparatus. MAR07317 (EC 3.2.1.113), encoded by MAN1A1 or MAN1C1 or MAN1B1 or MAN1A2. Closed in the default model.
- (alpha-D-mannosyl)5-beta-D-mannosyl-diacetylchitobiosyl-L-asparagine (protein) (B1) + H2O => (alpha-D-mannosyl)4-beta-D-mannosyl-diacetylchitobiosyl-L-asparagine (protein) + mannose in the Golgi apparatus. MAR07321 (EC 3.2.1.113), encoded by MAN1A1 or MAN1C1 or MAN1B1 or MAN1A2.
- (alpha-D-mannosyl)6-beta-D-mannosyl-diacetylchitobiosyl-L-asparagine (protein) (B2) + H2O => (alpha-D-mannosyl)5-beta-D-mannosyl-diacetylchitobiosyl-L-asparagine (protein) (B2) + mannose in the Golgi apparatus. MAR07318 (EC 3.2.1.113), encoded by MAN1A1 or MAN1C1 or MAN1B1 or MAN1A2. Closed in the default model.
- (alpha-D-mannosyl)5-beta-D-mannosyl-diacetylchitobiosyl-L-asparagine (protein) (B2) + H2O => (alpha-D-mannosyl)4-beta-D-mannosyl-diacetylchitobiosyl-L-asparagine (protein) + mannose in the Golgi apparatus. MAR07322 (EC 3.2.1.113), encoded by MAN1A1 or MAN1C1 or MAN1B1 or MAN1A2. Closed in the default model.
- glucosyl-(alpha-D-mannosyl)6-beta-D-mannosyl-diacetylchitobiosyl-L-asparagine (protein) + 2 H2O => (alpha-D-mannosyl)5-beta-D-mannosyl-diacetylchitobiosyl-L-asparagine (protein) (B1) + glucose + mannose in the Golgi apparatus. MAR07306, no gene assigned.
- (alpha-D-mannosyl)8-beta-D-mannosyl-diacetylchitobiosyl-L-asparagine (protein) + H2O => (alpha-D-mannosyl)7-beta-D-mannosyl-diacetylchitobiosyl-L-asparagine, isoform A (protein) + mannose in the Golgi apparatus. MAR07308 (EC 3.2.1.113), encoded by MAN1A1 or MAN1C1 or MAN1B1 or MAN1A2. Closed in the default model.
- (alpha-D-mannosyl)8-beta-D-mannosyl-diacetylchitobiosyl-L-asparagine (protein) + H2O => (alpha-D-mannosyl)7-beta-D-mannosyl-diacetylchitobiosyl-L-asparagine, isoform C (protein) + mannose in the Golgi apparatus. MAR07309 (EC 3.2.1.113), encoded by MAN1A1 or MAN1C1 or MAN1B1 or MAN1A2. Closed in the default model.
- (alpha-D-mannosyl)7-beta-D-mannosyl-diacetylchitobiosyl-L-asparagine, isoform C (protein) + H2O => (alpha-D-mannosyl)6-beta-D-mannosyl-diacetylchitobiosyl-L-asparagine (protein) (C) + mannose in the Golgi apparatus. MAR07314 (EC 3.2.1.113), encoded by MAN1A1 or MAN1C1 or MAN1B1 or MAN1A2. Closed in the default model.
- (alpha-D-mannosyl)7-beta-D-mannosyl-diacetylchitobiosyl-L-asparagine, isoform B (protein) + H2O => (alpha-D-mannosyl)6-beta-D-mannosyl-diacetylchitobiosyl-L-asparagine (protein) (B1) + mannose in the Golgi apparatus. MAR07311 (EC 3.2.1.113), encoded by MAN1A1 or MAN1C1 or MAN1B1 or MAN1A2. Closed in the default model.
- (alpha-D-mannosyl)6-beta-D-mannosyl-diacetylchitobiosyl-L-asparagine (protein) (B1) + H2O => (alpha-D-mannosyl)5-beta-D-mannosyl-diacetylchitobiosyl-L-asparagine (protein) (B1) + mannose in the Golgi apparatus. MAR07316 (EC 3.2.1.113), encoded by MAN1A1 or MAN1C1 or MAN1B1 or MAN1A2. Closed in the default model.
- (alpha-D-mannosyl)7-beta-D-mannosyl-diacetylchitobiosyl-L-asparagine, isoform B (protein) + H2O => (alpha-D-mannosyl)6-beta-D-mannosyl-diacetylchitobiosyl-L-asparagine (protein) (B2) + mannose in the Golgi apparatus. MAR07312 (EC 3.2.1.113), encoded by MAN1A1 or MAN1C1 or MAN1B1 or MAN1A2. Closed in the default model.
- H2O + PA6 => 6-deoxy-L-galactose + de-Fuc form of PA6 in the extracellular. MAR07580 (EC 3.2.1.51), encoded by FUCA2 or FUCA1.
- H2O + PA6 => 6-deoxy-L-galactose + de-Fuc form of PA6 in the lysosome. MAR07582 (EC 3.2.1.51), encoded by FUCA2 or FUCA1.
- de-Fuc form of PA6 + H2O => [protein]-L-asparagine + de-Fuc form of PA6 (wo peptide linkage) in the lysosome. MAR07574 (EC 3.5.1.26), encoded by AGA.
- de-Fuc form of PA6 (wo peptide linkage) + H2O => de-Fuc, GlcNAc removed PA6 (wo peptide linkage) + N-acetylglucosamine in the lysosome. MAR07575 (EC 3.2.1.96), encoded by ENGASE.
- de-Fuc, GlcNAc removed PA6 (wo peptide linkage) + 2 H2O => l2n2m2mn + 2 N-acetylneuraminate in the lysosome. MAR07576 (EC 3.4.16.5, 3.2.1.18, 3.2.1.23), encoded by CTSA or NEU2 or NEU3 or GLB1 or NEU4 or NEU1.
- 2 H2O + l2n2m2mn => 2 galactose + n2m2mn in the lysosome. MAR07577 (EC 3.1.6.4, 3.2.1.18, 3.2.1.23, 3.4.16.5), encoded by CTSA and GALNS and GLB1 and NEU1.
- 2 H2O + n2m2mn => (alpha-D-mannosyl)2-beta-D-mannosyl-N-acetylglucosamine + 2 N-acetylglucosamine in the lysosome. MAR07578 (EC 3.2.1.52), encoded by HEXB or HEXD or HEXA.
- (alpha-D-mannosyl)2-beta-D-mannosyl-N-acetylglucosamine + 2 H2O => beta-1,4-mannose-N-acetylglucosamine + 2 mannose in the lysosome. MAR07428 (EC 3.2.1.24), encoded by MAN2B2 or MAN2B1 or MAN2C1.
- beta-1,4-mannose-N-acetylglucosamine + H2O => mannose + N-acetylglucosamine in the lysosome. MAR07429 (EC 3.2.1.25), encoded by MANBA.
- H2O + n2m2nmasn => [protein]-L-asparagine + n2m2nm in the lysosome. MAR07585 (EC 3.5.1.26), encoded by AGA.
- H2O + n2m2nm => n2m2nmn + N-acetylglucosamine in the lysosome. MAR07586, encoded by ENGASE.
- 3 H2O + n2m2nmn => (alpha-D-mannosyl)2-beta-D-mannosyl-N-acetylglucosamine + 3 N-acetylglucosamine in the lysosome. MAR07587 (EC 3.2.1.52), encoded by HEXB or HEXD or HEXA.
- PPi + trans,trans,cis-geranyl-geranyl-pp <=> dimethylallyl-PP + farnesyl-PP in the cytosol. MAR01532 (EC 2.5.1.10), encoded by GGPS1 or FDPS. PMID 9741684, 9054372.
- farnesyl-PP + isopentenyl-pPP => PPi + trans,trans,cis-geranyl-geranyl-pp in the cytosol. Farnesyltranstransferase (Trans, Trans, Cis-Geranylgeranyl Diphosphate-Generating) (EC 6.3.2.17), no gene assigned.
- 16 isopentenyl-pPP + trans,trans,cis-geranyl-geranyl-pp => dehydrodolichol-diphosphate + 16 PPi in the cytosol. MAR07254 (EC 2.5.1.87), encoded by DHDDS. Closed in the default model.
- dehydrodolichol-diphosphate + H2O => dehydrodolichol-phosphate + H+ + Pi in the cytosol. MAR07258, no gene assigned. Closed in the default model.
- dehydrodolichol-phosphate + H2O => dehydrodolichol + Pi in the cytosol. MAR07259, no gene assigned. Closed in the default model.
- dehydrodolichol + H+ + NADPH => dolichol + NADP+ in the cytosol. MAR07260, no gene assigned. Closed in the default model.

Genes: GGPS1, FDPS, DHDDS, ALG10, DOLK, DPAGT1, ALG13, ALG14, ALG1, ALG2, ALG11, DPM1, DPM2, DPM3, ALG12, ALG3, ALG9, ALG5, ALG6, ALG8, ALG10B, RPN2, DAD1, STT3A, RPN1, DDOST, TUSC3, STT3B, MOGS, GANAB, MAN1A1, MAN1C1, MAN1B1, MAN1A2, MGAT1, MAN2A1, MAN2A2, MGAT2, MGAT3, MGAT4A, MGAT4B, MGAT4C, MGAT5, FUT8, B4GALT1, B4GALT2, B4GALT5, B4GALT3, ST6GAL1, ST6GAL2, MAN2B2, MAN2B1, MAN2C1, MANBA, AGA, ENGASE, CTSA, NEU2, NEU3, GLB1, NEU4, NEU1, GALNS, HEXB, HEXD, HEXA, FUCA2, FUCA1, DOLPP1

Subsystem: N-glycan metabolism